bin_026 (David-Lee86/min-com-choc): inosine 5'-phosphate degradation
Organism: an organism or community that the file does not name
4 reactions and 14 genes.

1. IMP:NAD+ oxidoreductase
   IMP + H2O + NAD+ <=> XMP + NADH + H+  (cytosol)

2. Xanthosine 5'-phosphate phosphohydrolase
   XMP + H2O => xanthosine + phosphate  (cytosol)
   Genes: (bin_026_contig221_3345_3575_-) or (bin_026_contig53_16919_17206_-) or (bin_026_contig221_2848_2979_-) or (bin_026_contig145_595_1437_-) or (bin_026_contig234_17163_17858_-) or (bin_026_contig53_16519_16692_-) or (bin_026_contig145_1443_2030_-)

3. Xanthosine:orthophosphate ribosyltransferase
   xanthosine + phosphate <=> xanthine + α-D-ribose-1-phosphate  (cytosol)
   Genes: (bin_026_contig340_3691_3906_+) or (bin_026_contig340_3191_3370_+)

4. xanthine:NAD+ oxidoreductase
   xanthine + NAD+ + H2O <=> urate + NADH + H+  (cytosol)
   Genes: (bin_026_contig121_6480_7205_-) or (bin_026_contig121_5512_5793_-) or (bin_026_contig121_5802_6293_-) or (bin_026_contig121_7688_8644_-) or (bin_026_contig121_7338_7691_-)